bin_009 (David-Lee86/min-com-choc): adenosylcobalamin biosynthesis from adenosylcobinamide-GDP I
Organism: an organism or community that the file does not name
3 reactions and 7 genes.

1. Nicotinate-nucleotide:dimethylbenzimidazole
   β-nicotinate D-ribonucleotide + 5,6-dimethylbenzimidazole → α-ribazole 5'-phosphate + nicotinate + H+  (cytosol)
   Genes: bin_009_contig21_130154_131197_-

2. CobS
   adenosylcobinamide-GDP + α-ribazole 5'-phosphate → adenosylcobalamin 5'-phosphate + GMP + H+  (cytosol)
   Genes: (bin_009_contig21_129619_130044_-) or (bin_009_contig21_129349_129609_-)

3. CobC
   adenosylcobalamin 5'-phosphate + H2O → adenosylcobalamin + phosphate  (cytosol)
   Genes: (bin_009_contig21_114384_114788_+) or (bin_009_contig6_32252_32923_-) or (bin_009_contig21_114698_114982_+) or (bin_009_contig21_121059_121502_-)

Genes: bin_009_contig21_130154_131197_-, bin_009_contig21_129619_130044_-, bin_009_contig21_129349_129609_-, bin_009_contig21_114384_114788_+, bin_009_contig6_32252_32923_-, bin_009_contig21_114698_114982_+, bin_009_contig21_121059_121502_-